Path2Models BMID000000140851: Histidine metabolism
Organism: Bacillus amyloliquefaciens (strain FZB42)
18 reactions and 33 genes.
The model assigns no subsystems; reactions are grouped by the KEGG pathway of their KEGG reaction, so a group may be only a fragment of its pathway. Arrows are two-way because the pipeline did not curate directions.

reaction | equation | compartment | EC | gene rule | PMID
MNXR55662_i: 4-imidazolone-5-propanoate amidohydrolase | H(+) + H2O + 4-Imidazolone-5-propanoate ⇌ H(+) + N-formimidoyl-L-glutamate(1-) | intracellular | 3.5.2.7 | hutI [RBAM_036430] or MetaCyc_GCM4_3640_MONOMER | -
MNXR33152_i: N-Formimino-L-glutamate formiminohydrolase | H2O + N-formimidoyl-L-glutamate(1-) ⇌ formamide + L-glutamate | intracellular | 3.5.3.8 | hutG [RBAM_036440] or MetaCyc_GCM4_3641_MONOMER | -
MNXR31722_i: 5-Amino-2-oxopentanoate:2-oxoglutarate aminotransferase | 3-(imidazol-4-yl)-2-oxopropyl phosphate(2-) + L-glutamate ⇌ L-histidinol phosphate(1-) + 2-oxoglutarate | intracellular | 2.6.1.9 | hisC [RBAM_020780] or MetaCyc_GCM4_2076_MONOMER | -
MNXR14553_i: R00270 | H(+) + H2O + 4-oxoglutaramate ⇌ H(+) + NH4(+) + 2-oxoglutarate | intracellular | - | - | -
MNXR2963_i: L-histidine ammonia-lyase (urocanate-forming) | NH4(+) + trans-urocanate ⇌ L-histidine zwitterion | intracellular | 4.3.1.3 | hutH [RBAM_036410] or MetaCyc_GCM4_3638_MONOMER | -
MNXR59227_i: L-histidinal:NAD+ oxidoreductase | H2O + L-histidinal + NAD(+) ⇌ 2 H(+) + NADH(2-) + L-histidine zwitterion | intracellular | 1.1.1.23 | hisD [RBAM_032120] or MetaCyc_GCM4_3210_MONOMER | -
MNXR3098_i: Imidazole acetaldehyde:NAD+ oxidoreductase | 2 H(+) + NADH(2-) + imidazole-4-acetate ⇌ imidazole-4-acetaldehyde + H2O + NAD(+) | intracellular | 1.2.1.3 | yfmT [RBAM_007590] or RBAM_RS09595 [RBAM_019060] or RBAM_RS13460 [RBAM_026600] or RBAM_RS18615 [RBAM_036890] or MetaCyc_GCM4_2658_MONOMER or MetaCyc_GCM4_3686_MONOMER | -
MNXR58251_i: L-Histidinol:NAD+ oxidoreductase | H(+) + NADH(2-) + L-histidinal ⇌ L-histidinol(1+) + NAD(+) | intracellular | 1.1.1.23 | hisD [RBAM_032120] or MetaCyc_GCM4_3210_MONOMER | -
MNXR2969_i: L-Histidinol-phosphate phosphohydrolase | L-histidinol(1+) + phosphate ⇌ L-histidinol phosphate(1-) + H2O | intracellular | 3.1.3.15 | hisJ [RBAM_026550] or MetaCyc_GCM4_2653_MONOMER | -
MNXR31741_i: R04558 | H(+) + D-erythro-1-(imidazol-4-yl)glycerol 3-phosphate(2-) + 5-amino-1-(5-phospho-D-ribosyl)imidazole-4-carboxamide(2-) + L-glutamate ⇌ 5-[(5-phospho-1-deoxy-D-ribulos-1-ylimino)methylamino]-1-(5-phospho-D-ribosyl)imidazole-4-carboxamide + L-glutamine zwitterion | intracellular | 2.4.2.-, 4.1.3.- | hisF [RBAM_032080] or hisH [RBAM_032100] or MetaCyc_GCM4_3206_MONOMER or MetaCyc_GCM4_3208_MONOMER | -
MNXR4439_i: N-(5'-Phospho-D-ribosylformimino)-5-amino-1- (5''-phospho-D-ribosyl)-4-imidazolecarboxamide ketol-isomerase | 1-(5-phospho-D-ribosyl)-5-[(5-phospho-D-ribosylamino)methylideneamino]imidazole-4-carboxamide(4-) ⇌ 5-[(5-phospho-1-deoxy-D-ribulos-1-ylimino)methylamino]-1-(5-phospho-D-ribosyl)imidazole-4-carboxamide | intracellular | 5.3.1.16 | hisA [RBAM_032090] or MetaCyc_GCM4_3207_MONOMER | -
MNXR32839_i: 5-Formiminotetrahydrofolate:L-glutamate N-formiminotransferase | L-glutamate + 5-formimidoyltetrahydrofolate(2-) ⇌ N-formimidoyl-L-glutamate(1-) + (6S)-5,6,7,8-tetrahydrofolate | intracellular | 2.1.2.5, 4.3.1.4 | hutG [RBAM_036440] | -
MNXR56038_i: 4,5-Dihydro-4-oxo-5-imidazolepropanoate hydro-lyase | H(+) + 4-Imidazolone-5-propanoate ⇌ H(+) + H2O + trans-urocanate | intracellular | 4.2.1.49 | hutU [RBAM_036420] or MetaCyc_GCM4_3639_MONOMER | -
MNXR55088_i: 1-(5-phospho-D-ribosyl)-ATP:diphosphate phospho-alpha-D-ribosyl-transferase | ATP + 5-phosphoribosyl diphosphate ⇌ diphosphate(3-) + 1-(5-phospho-D-ribosyl)-ATP | intracellular | 2.4.2.17 | hisG [RBAM_032130] or RBAM_RS16260 [RBAM_032140] or MetaCyc_GCM4_3211_MONOMER | -
MNXR4426_i: Phosphoribosyl-ATP pyrophosphohydrolase | H(+) + diphosphate(3-) + 1-(5-phosphoribosyl)-5'-AMP ⇌ 1-(5-phospho-D-ribosyl)-ATP + H2O | intracellular | 3.6.1.31 | hisIE [RBAM_032070] or MetaCyc_GCM4_3205_MONOMER | -
MNXR3090_i: D-erythro-1-(Imidazol-4-yl)glycerol 3-phosphate hydro-lyase | 3-(imidazol-4-yl)-2-oxopropyl phosphate(2-) + H2O ⇌ D-erythro-1-(imidazol-4-yl)glycerol 3-phosphate(2-) | intracellular | 4.2.1.19 | hisB [RBAM_032110] or MetaCyc_GCM4_3209_MONOMER | -
MNXR4424_i: 1-(5-phospho-D-ribosyl)-AMP 1,6-hydrolase | 1-(5-phospho-D-ribosyl)-5-[(5-phospho-D-ribosylamino)methylideneamino]imidazole-4-carboxamide(4-) ⇌ 1-(5-phosphoribosyl)-5'-AMP + H2O | intracellular | 3.5.4.19 | hisIE [RBAM_032070] or MetaCyc_GCM4_3205_MONOMER | -
MNXR59621_i: R04282 | H(+) + H2O + 4-Imidazolone-5-propanoate ⇌ H(+) + formyl-isoglutamine | intracellular | - | - | -